A KEGG organism pathway
Organism: Agrobacterium vitis VAR03-1 (Prokaryotes > Bacteria > Alphaproteobacteria > Agrobacterium)
Genes are placed on KEGG's reference pathway by orthology. The organism may not use every step.
Only part of this genome's gene assignments is listed here.

## Reaction sequence 1
1) (S)-Malate <=> Pyruvate + CO2. (S)-Malate + NADP+ <=> Pyruvate + CO2 + NADPH + H+ (R00216, EC 1.1.1.40). Catalysed by malate dehydrogenase (oxaloacetate-decarboxylating)(NADP+): maeB (RvVAR031_17560).
2) Pyruvate => Phosphoenolpyruvate. ATP + Pyruvate + Orthophosphate <=> AMP + Phosphoenolpyruvate + Diphosphate (R00206, EC 2.7.9.1). Catalysed by pyruvate, orthophosphate dikinase: ppdK (RvVAR031_11650).

## Reaction sequence 2 (genes listed for only part of it)
1) CO2 + D-Ribulose 1,5-bisphosphate => 3-Phospho-D-glycerate. Reaction R00024.
2) 3-Phospho-D-glycerate => 3-Phospho-D-glyceroyl phosphate. ATP + 3-Phospho-D-glycerate <=> ADP + 3-Phospho-D-glyceroyl phosphate (R01512, EC 2.7.2.3). Catalysed by phosphoglycerate kinase: pgk (RvVAR031_29740).
3) 3-Phospho-D-glyceroyl phosphate => D-Glyceraldehyde 3-phosphate. D-Glyceraldehyde 3-phosphate + Orthophosphate + NAD+ <=> 3-Phospho-D-glyceroyl phosphate + NADH + H+ (R01061, EC 1.2.1.12). Catalysed by glyceraldehyde 3-phosphate dehydrogenase (phosphorylating): gapB (RvVAR031_29650).
4) D-Glyceraldehyde 3-phosphate <=> Glycerone phosphate (R01015, EC 5.3.1.1). Catalysed by triosephosphate isomerase (TIM): tpiA (RvVAR031_19710).
5) D-Glyceraldehyde 3-phosphate + Glycerone phosphate => D-Fructose 1,6-bisphosphate. D-Fructose 1,6-bisphosphate <=> Glycerone phosphate + D-Glyceraldehyde 3-phosphate (R01068, EC 4.1.2.13). Catalysed by fructose-bisphosphate aldolase, class I: RvVAR031_29750.
6) D-Fructose 1,6-bisphosphate => D-Fructose 6-phosphate. Reaction R00762.
7) D-Fructose 6-phosphate + D-Glyceraldehyde 3-phosphate <=> D-Erythrose 4-phosphate + D-Xylulose 5-phosphate (R01067, EC 2.2.1.1). Catalysed by transketolase: RvVAR031_29660.
8) D-Erythrose 4-phosphate + Glycerone phosphate => Sedoheptulose 1,7-bisphosphate. Sedoheptulose 1,7-bisphosphate <=> Glycerone phosphate + D-Erythrose 4-phosphate (R01829, EC 4.1.2.13). Catalysed by fructose-bisphosphate aldolase, class I: RvVAR031_29750.
9) From the product of step 7: D-Erythrose 4-phosphate + D-Fructose 6-phosphate => Sedoheptulose 7-phosphate + D-Glyceraldehyde 3-phosphate. Sedoheptulose 7-phosphate + D-Glyceraldehyde 3-phosphate <=> D-Erythrose 4-phosphate + D-Fructose 6-phosphate (R08575, EC 2.2.1.2). Catalysed by transaldolase: tal (RvVAR031_31180).
10) From the product of step 8: Sedoheptulose 1,7-bisphosphate => Sedoheptulose 7-phosphate. Reaction R01845.
11) Sedoheptulose 7-phosphate + D-Glyceraldehyde 3-phosphate <=> D-Ribose 5-phosphate + D-Xylulose 5-phosphate (R01641, EC 2.2.1.1). Catalysed by transketolase: RvVAR031_29660.
12) D-Ribose 5-phosphate <=> D-Ribulose 5-phosphate (R01056, EC 5.3.1.6). Catalysed by ribose 5-phosphate isomerase A: rpiA (RvVAR031_18570).
13) From the product of step 11: D-Xylulose 5-phosphate => D-Ribulose 5-phosphate. D-Ribulose 5-phosphate <=> D-Xylulose 5-phosphate (R01529, EC 5.1.3.1). Catalysed by ribulose-phosphate 3-epimerase: rpe (RvVAR031_20240), RvVAR031_pl00730.
14) D-Ribulose 5-phosphate => D-Ribulose 1,5-bisphosphate. Reaction R01523.

## Further reactions
Oxaloacetate => (S)-Malate. (S)-Malate + NAD+ <=> Oxaloacetate + NADH + H+ (R00342, EC 1.1.1.37). Catalysed by malate dehydrogenase: mdh (RvVAR031_01560).
Oxaloacetate => Phosphoenolpyruvate. ATP + Oxaloacetate <=> ADP + Phosphoenolpyruvate + CO2 (R00341, EC 4.1.1.49). Catalysed by phosphoenolpyruvate carboxykinase (ATP): pckA (RvVAR031_04140).

This pathway is Carbon fixation in photosynthetic organisms - Agrobacterium vitis VAR03-1.
KEGG pathway avf00710
Class: Metabolism > Energy metabolism

## Modules complete in this genome
CAM (Crassulacean acid metabolism), light (M00169)
